# DNA replication - Streptomyces sp. Mg1
KEGG pathway strm03030
Organism: Streptomyces sp. Mg1 (Prokaryotes > Bacteria > Actinomycetota > Streptomyces)
The steps and any description are KEGG's general ones. This genome's genes are matched to them by orthology.
Class: Genetic Information Processing > Replication and repair

Genes:
* M444_08020: DNA polymerase III subunit epsilon [K02342; EC 2.7.7.7]
* M444_09545: DNA polymerase III subunit epsilon [K02342; EC 2.7.7.7]
* M444_26700: DNA polymerase III subunit epsilon [K02342; EC 2.7.7.7]
* M444_10560: DNA polymerase III subunit alpha [K02337; EC 2.7.7.7]
* M444_17060: DNA polymerase III subunit gamma/tau [K02343; EC 2.7.7.7]
* M444_19280: DNA polymerase III subunit delta' [K02341; EC 2.7.7.7]
* M444_12515: hypothetical protein [K02340; EC 2.7.7.7]
* M444_17800: DNA polymerase III subunit beta [K02338; EC 2.7.7.7]
* M444_35295: hypothetical protein [K02314; EC 5.6.2.3]
* M444_17650: helicase DnaB [K02314; EC 5.6.2.3]
* M444_18650: DnaB domain-containing protein helicase domain-containing protein [K02314; EC 5.6.2.3]
* M444_12240: DNA primase [K02316; EC 2.7.7.101]
* M444_17670: single-stranded DNA-binding protein [K03111]
* M444_13100: single-stranded DNA-binding protein [K03111]
* M444_04360: ribonuclease HI [K03469; EC 3.1.26.4]
* M444_11650: ribonuclease [K22316; EC 3.1.26.4, 3.1.3.73]
* M444_25670: ribonuclease HII [K03470; EC 3.1.26.4]
* M444_10120: DNA polymerase I [K02335; EC 2.7.7.7]
* M444_03660: DNA ligase [K01972; EC 6.5.1.2]
* M444_24165: NAD-dependent DNA ligase LigA [K01972; EC 6.5.1.2]
